Lipopolysaccharide biosynthesis in Saprospira grandis str. Lewin
Subsystem of KBase model GCF_000250635.1, a genome-scale metabolic model of Saprospira grandis str. Lewin. It holds 18 reactions and 10 genes.
The model file names no subsystems; reactions are grouped by the subsystem or pathway that their identifiers have in BiGG, VMH, KEGG or MetaCyc, so a group may be only a fragment of its pathway.

reaction | equation | compartment | EC | gene rule | PMID
phosphoenolpyruvate:D-arabinose-5-phosphate C-(1-carboxyvinyl)transferase (phosphate-hydrolysing, 2-carboxy-2-oxoethyl-forming) | H2O + Phosphoenolpyruvate + D-Arabinose5-phosphate => Phosphate + 3-Deoxy-D-manno-octulosonate8-phosphate | cytosol | 2.5.1.55, 4.1.2.16 | SGRA_RS10410 | -
3-Deoxy-D-manno-octulosonate-8-phosphate 8-phosphohydrolase | H2O + 3-Deoxy-D-manno-octulosonate8-phosphate => Phosphate + KDO | cytosol | 3.1.3.45 | SGRA_RS01070 | -
CTP:3-deoxy-D-manno-octulosonate cytidylyltransferase | CTP + KDO => PPi + H+ + CMP-KDO | cytosol | 2.7.7.38 | SGRA_RS17215 | -
CMP-3-deoxy-D-manno-oct-2-ulosonate:lipid IVA 3-deoxy-D-manno-oct-2-ulosonate transferase | CMP-KDO + Lipid IV(A) => CMP + H+ + KDO-lipid IV(A) | cytosol | 2.4.99.12 | - | -
CMP-3-deoxy-D-manno-oct-2-ulosonate:(KDO)-lipid IVA 3-deoxy-D-manno-oct-2-ulosonate transferase | CMP-KDO + KDO-lipid IV(A) => CMP + H+ + kdo2-lipid iva | cytosol | 2.4.99.13 | - | -
Endotoxin Synthesis (lauroyl transferase) | kdo2-lipid iva + Dodecanoyl-ACP => Lauroyl-KDO2-lipid IV(A) + ACP | cytosol | 2.3.1.-, 2.3.1.241 | SGRA_RS14110 | -
Endotoxin Synthesis (myristoyl transferase) | Lauroyl-KDO2-lipid IV(A) + Myristoyl-ACP => kdo2-lipid a + ACP | cytosol | 2.3.1.- | - | -
(R)-3-Hydroxytetradecanoly-[acyl-carrier-protein]:UDP-N-acetyl-glucosamine 3-O-(3-hydroxytetradecanoyl)transferase | UDP-N-acetylglucosamine + H+ + HMA => UDP-3-O-(beta-hydroxymyristoyl)-N-acetylglucosamine + ACP | cytosol | 2.3.1.129 | SGRA_RS07355 | -
UDP-3-O-[(3R)-3-hydroxymyristoyl]-N-acetylglucosamine amidohydrolase | H2O + UDP-3-O-(beta-hydroxymyristoyl)-N-acetylglucosamine => Acetate + UDP-3-O-(beta-hydroxymyristoyl)-D-glucosamine | cytosol | 3.5.1.108 | - | -
(3R)-3-hydroxymyristoyl-[acyl-carrier protein]:UDP-3-O-[(3R)-3-hydroxymyristoyl]-alpha-D-glucosamine N-acetyltransferase | UDP-3-O-(beta-hydroxymyristoyl)-D-glucosamine + HMA => UDP-2,3-bis(3-hydroxytetradecanoyl)glucosamine + ACP | cytosol | 2.3.1.191 | SGRA_RS18695 and SGRA_RS08640 | -
UDP-2,3-bis(3-hydroxytetradecanoyl)glucosamine:2,3-bis-(3-hydroxytetradecanoyl)-alpha-D-glucosaminyl-1-phosphate 2,3-bis(3-hydroxytetradecanoyl)-glucosaminyltransferase | UDP-2,3-bis(3-hydroxytetradecanoyl)glucosamine + Lipid X <=> UDP + Lipid A disaccharide | cytosol | 2.4.1.182 | SGRA_RS03040 | -
ATP:2,3,2',3'-tetrakis(3-hydroxytetradecanoyl)-D-glucosaminyl-beta-D-1,6-glucosaminyl-alpha-phosphate 4-O'-phosphotransferase | ATP + Lipid A disaccharide <=> ADP + H+ + Lipid IV(A) | cytosol | 2.7.1.130 | SGRA_RS02300 | -
UDP-2,3-bis[(3R)-3-hydroxymyristoyl]-alpha-D-glucosamine 2,3-bis[(3R)-3-hydroxymyristoyl]-beta-D-glucosaminyl 1-phosphate phosphohydrolase | H2O + UDP-2,3-bis(3-hydroxytetradecanoyl)glucosamine => 2 H+ + UMP + Lipid X | cytosol | 3.6.1.54 | SGRA_RS03540 | -
D-glycero-beta-D-manno-heptose-7-phosphate aldose-ketose-isomerase | Sedoheptulose7-phosphate => D-Glycero-D-manno-heptose7-phosphate | cytosol | 5.3.1.28 | - | -
ATP:D-glycero-beta-D-manno-heptose 7-phosphate 1-phosphotransferase | ATP + D-Glycero-D-manno-heptose7-phosphate => ADP + H+ + D-Glycero-D-manno-heptose1-7-bisphosphate | cytosol | 2.7.1.167 | - | -
D-glycero-beta-D-manno-heptose 1,7-bisphosphate 7-phosphohydrolase | H2O + D-Glycero-D-manno-heptose1-7-bisphosphate => Phosphate + D-Glycero-D-manno-heptose1-phosphate | cytosol | 3.1.3.82 | - | -
ATP:D-glycero-beta-D-manno-heptose 1-phosphate adenylyltransferase | ATP + D-Glycero-D-manno-heptose1-phosphate => PPi + ADP-D-glycero-D-manno-heptose | cytosol | 2.7.7.70 | - | -
ADP-D-glycero-D-manno-heptose 6-epimerase | ADP-D-glycero-D-manno-heptose => ADP-L-glycero-D-manno-heptose | cytosol | 5.1.3.20 | - | -